Lactococcus_lactis_subsp._lactis_Il1403_SEED_model (yw595/SEED): Terpenoid backbone biosynthesis
Organism: Lactococcus lactis subsp. lactis Il1403
8 reactions and 7 genes.
The model file names no subsystems; reactions are grouped by the subsystem or pathway that their identifiers have in BiGG, VMH, KEGG or MetaCyc, so a group may be only a fragment of its pathway.

1. (R)-Mevalonate:NADP+ oxidoreductase (CoA acylating), EC 1.1.1.34
   2 NADPH + 2 H+ + HMG-CoA => 2 NADP + CoA + Mevalonic acid  (cytosol)
   Genes: peg.1612

2. ATP:(R)-mevalonate 5-phosphotransferase, EC 2.7.1.36
   ATP + Mevalonic acid <=> ADP + 5-phosphomevalonate  (cytosol)
   Genes: peg.412

3. ATP:(R)-5-phosphomevalonate phosphotransferase, EC 2.7.4.2
   ATP + 5-phosphomevalonate <=> ADP + 5-diphosphomevalonate  (cytosol)
   Genes: peg.414

4. ATP:(R)-5-diphosphomevalonate carboxy-lyase (dehydrating), EC 4.1.1.33
   ATP + 5-diphosphomevalonate => ADP + Phosphate + CO2 + Isopentenyldiphosphate  (cytosol)
   Genes: peg.413

5. Dimethylallyl-diphosphate:isopentenyl-diphosphate, EC 2.5.1.10
   Isopentenyldiphosphate + DMAPP => PPi + Geranyldiphosphate  (cytosol)
   Genes: peg.878

6. Geranyl-diphosphate:isopentenyl-diphosphate geranyltrans-transferase, EC 2.5.1.10
   Isopentenyldiphosphate + Geranyldiphosphate => PPi + Farnesyldiphosphate  (cytosol)
   Genes: peg.878

7. Undecaprenyl diphosphate synthase, EC 2.5.1.31
   8 Isopentenyldiphosphate + Farnesyldiphosphate => 8 PPi + Bactoprenyl diphosphate  (cytosol)
   Genes: peg.2185

8. Isopentenyl-diphosphate delta3-delta2-isomerase, EC 5.3.3.2
   Isopentenyldiphosphate <=> DMAPP  (cytosol)
   Genes: peg.415